Pathway: Cobalamin transport and metabolism - Escherichia coli O145:H28 RM13516 (EHEC)
KEGG pathway ecoh04980
Organism: Escherichia coli O145:H28 RM13516 (EHEC) (Prokaryotes > Bacteria > Enterobacteria > Escherichia)
Derived from the reference map by orthology, which does not show that the pathway is active here.
Class: Organismal Systems > Digestive system

## Interactions and regulation (reference wiring, genes placed by orthology)
  Cobamide coenzyme activates sbm.
  Cobamide coenzyme binds ygfD.
  ygfD binds sbm.

## Genes
  ygfD (ECRM13516_3639): putative periplasmic protein kinase ArgK-related GTPase of G3E family [K07588; EC 3.6.5.-]
  sbm (ECRM13516_3638): Methylmalonyl-CoA mutase [K01847; EC 5.4.99.2]
  metH (ECRM13516_4878): 5-methyltetrahydrofolate--homocysteine methyltransferase [K00548; EC 2.1.1.13]
